Model Exported from COBRA Toolbox (emilpaulitz/PCM): MetaCyc:assimilatory sulfate reduction IV
Organism: Arabidopsis thaliana
3 reactions and 7 genes.

reaction | equation | compartment | EC | gene rule | PMID
ATPSL_h: ATP sulfurylase | Adenosine 5-triphosphate + Sulfate + H+, proton → Diphosphate, Pyrophosphate + Adenosine 5-phosphosulfate | chloroplast | 2.7.7.4 | LOC115701777 or LOC115722121 or lcl_NC_044376.1_prot_XP_030507105.1_1674 | -
R00509: ATP:adenylylsulfate 3'-phosphotransferase | Adenosine 5-triphosphate + 3 H+, proton + Adenosine 5-phosphosulfate → Adenosine 5-diphosphate + 3'-Phosphoadenylyl sulfate | chloroplast | 2.7.1.25 | APK or APK4 or AKN2 | -
SO3R_h: SO3 reductase | 7 H+, proton + Sulfite + 6 Reduced ferredoxin → 3 H2O, water + 6 Oxidized ferredoxin + Hydrosulfide | chloroplast | 1.8.7.1 | LOC115718790 | -

Genes: LOC115701777, LOC115722121, lcl_NC_044376.1_prot_XP_030507105.1_1674, LOC115718790, APK, APK4, AKN2